One subsystem of iPC815 (BioModels BIOMD0000001082), a genome-scale metabolic model of an unnamed organism: 1 reaction and 1 gene.
The model assigns no subsystems; reactions are grouped by the KEGG pathway of their KEGG reaction, so a group may be only a fragment of its pathway.

1. 3-ketoacyl-CoA thiolase, EC 2.3.1.9
   Acetoacetyl-CoA + Coenzyme A -> 2 Acetyl-CoA  (cytosol)
   Genes: fadA

Subsystem: Synthesis and degradation of ketone bodies